Cardiolipin Biosynthesis CL(18:2(9Z,12Z)/18:2(9Z,12Z)/22:5(7Z,10Z,13Z,16Z,19Z)/22:5(7Z,10Z,13Z,16Z,19Z)) (SMP0029440, PW030317)

Organism: Homo sapiens
Category: Metabolic

Description:
Cardiolipin (CL) is an important component of the inner mitochondrial membrane where it constitutes about 20% of the total lipid composition. It is essential for the optimal function of numerous enzymes that are involved in mitochondrial energy metabolism. (Wikipedia) Cardiolipin biosynthesis occurs mainly in the mitochondria, but there also exists an alternative synthesis route for CDP-diacylglycerol that takes place in the endoplasmic reticulum. This second route may supplement this pathway. All membrane-localized enzymes are coloured dark green in the image. First, dihydroxyacetone phosphate (or glycerone phosphate) from glycolysis is used by the cytosolic enzyme glycerol-3-phosphate dehydrogenase [NAD(+)] to synthesize sn-glycerol 3-phosphate. Second, the mitochondrial outer membrane enzyme glycerol-3-phosphate acyltransferase esterifies an acyl-group to the sn-1 position of sn-glycerol 3-phosphate to form 1-acyl-sn-glycerol 3-phosphate (lysophosphatidic acid or LPA). Third, the enzyme 1-acyl-sn-glycerol-3-phosphate acyltransferase converts LPA into phosphatidic acid (PA or 1,2-diacyl-sn-glycerol 3-phosphate) by esterifying an acyl-group to the sn-2 position of the glycerol backbone. PA is then transferred to the inner mitochondrial membrane to continue cardiolipin synthesis. Fourth, magnesium-dependent phosphatidate cytidylyltransferase catalyzes the conversion of PA into CDP-diacylglycerol. Fifth, CDP-diacylglycerol--glycerol-3-phosphate 3-phosphatidyltransferase synthesizes phosphatidylglycerophosphate (PGP). Sixth, phosphatidylglycerophosphatase and protein-tyrosine phosphatase dephosphorylates PGP to form phosphatidylglycerol (PG). Last, cardiolipin synthase catalyzes the synthesis of cardiolipin by transferring a phosphatidyl group from a second CDP-diacylglycerol to PG. It requires a divalent metal cation cofactor.

Steps:
1. NADH + Dihydroxyacetone phosphate + Hydrogen Ion => NAD + Glycerol 3-phosphate; catalysed by Glycerol-3-phosphate dehydrogenase [NAD(+)], cytoplasmic (GPD1)
2. Linoleoyl-CoA + Glycerol 3-phosphate => Coenzyme A + LPA(18:2(9Z,12Z)/0:0); catalysed by Glycerol-3-phosphate acyltransferase 1, mitochondrial (GPAM)
3. Linoleoyl-CoA + LPA(18:2(9Z,12Z)/0:0) => Coenzyme A + PA(18:2(9Z,12Z)/18:2(9Z,12Z)); catalysed by 1-acyl-sn-glycerol-3-phosphate acyltransferase epsilon (AGPAT5)
4. Cytidine triphosphate + PA(18:2(9Z,12Z)/18:2(9Z,12Z)) => CDP-DG(18:2(9Z,12Z)/18:2(9Z,12Z)) + Pyrophosphate; catalysed by Phosphatidate cytidylyltransferase 2 (CDS2); EC 2.7.7.41
5. CDP-DG(18:2(9Z,12Z)/18:2(9Z,12Z)) + Glycerol 3-phosphate => Cytidine monophosphate + PGP(18:2(9Z,12Z)/18:2(9Z,12Z)); catalysed by CDP-diacylglycerol--glycerol-3-phosphate 3-phosphatidyltransferase, mitochondrial (PGS1); EC 2.7.8.5
6. Water + PGP(18:2(9Z,12Z)/18:2(9Z,12Z)) => Phosphate + PG(18:2(9Z,12Z)/18:2(9Z,12Z)); catalysed by Phosphatidylglycerophosphatase and protein-tyrosine phosphatase 1 (PTPMT1)
7. CDP-DG(22:5(7Z,10Z,13Z,16Z,19Z)/22:5(7Z,10Z,13Z,16Z,19Z)) + PG(18:2(9Z,12Z)/18:2(9Z,12Z)) => Cytidine monophosphate + CL(18:2(9Z,12Z)/18:2(9Z,12Z)/22:5(7Z,10Z,13Z,16Z,19Z)/22:5(7Z,10Z,13Z,16Z,19Z)); catalysed by Cardiolipin synthase (CRLS1)

Linked pathways:
Glycolysis via Dihydroxyacetone phosphate

Proteins:
Phosphatidate cytidylyltransferase 2 (CDS2, O95674); Cardiolipin synthase (CRLS1, Q9UJA2); CDP-diacylglycerol--glycerol-3-phosphate 3-phosphatidyltransferase, mitochondrial (PGS1, Q32NB8); Glycerol-3-phosphate acyltransferase 1, mitochondrial (GPAM, Q9HCL2); Glycerol-3-phosphate dehydrogenase [NAD(+)], cytoplasmic (GPD1, P21695); Phosphatidylglycerophosphatase and protein-tyrosine phosphatase 1 (PTPMT1, Q8WUK0); 1-acyl-sn-glycerol-3-phosphate acyltransferase epsilon (AGPAT5, Q9NUQ2)

Metabolites:
CDP-DG(18:2(9Z,12Z)/18:2(9Z,12Z)); CDP-DG(22:5(7Z,10Z,13Z,16Z,19Z)/22:5(7Z,10Z,13Z,16Z,19Z)); CL(18:2(9Z,12Z)/18:2(9Z,12Z)/22:5(7Z,10Z,13Z,16Z,19Z)/22:5(7Z,10Z,13Z,16Z,19Z)); Coenzyme A; Cytidine monophosphate; Cytidine triphosphate; Dihydroxyacetone phosphate; Glycerol 3-phosphate; Hydrogen Ion; LPA(18:2(9Z,12Z)/0:0); Linoleoyl-CoA; NAD; NADH; PA(18:2(9Z,12Z)/18:2(9Z,12Z)); PG(18:2(9Z,12Z)/18:2(9Z,12Z)); PGP(18:2(9Z,12Z)/18:2(9Z,12Z)); Phosphate; Pyrophosphate; Water

References:
PMID 16678169, PMID 21173190, PMID 22409430, PMID 18238778, PMID 16460752, PMID 24549054, PMID 7772607, PMID 14702039, PMID 17974005